Pathway: Metabolic pathways - Dactylosporangium vinaceum NRRL B-16293 (part 6 of 9)
KEGG pathway dmat01100
Organism: Dactylosporangium vinaceum NRRL B-16293 (Prokaryotes > Bacteria > Actinomycetota > Dactylosporangium)
The steps and any description are KEGG's general ones. This genome's genes are matched to them by orthology.

[Further reactions]
  CoA <=> Acyl-carrier protein. CoA + Apo-[acyl-carrier protein] <=> Adenosine 3',5'-bisphosphate + Acyl-carrier protein (R01625, EC 2.7.8.7, 2.7.8.-). Catalysed by enterobactin synthetase component D / holo-[acyl-carrier protein] synthase: Dmats_26180; 4'-phosphopantetheinyl transferase: Dmats_35630.
  Acyl-carrier protein <=> Pantetheine 4'-phosphate. Acyl-carrier protein + H2O <=> Pantetheine 4'-phosphate + Apo-[acyl-carrier protein] (R01623, EC 3.1.4.14). Catalysed by [acyl-carrier-protein] phosphodiesterase: Dmats_05455.
  Hexadecanoyl-[acp] <=> Hexadecenoyl-[acyl-carrier protein]. Hexadecanoyl-[acp] + 2 Reduced ferredoxin + Oxygen + 2 H+ <=> Hexadecenoyl-[acyl-carrier protein] + 2 Oxidized ferredoxin + 2 H2O (R08161, EC 1.14.19.2). Catalysed by acyl-[acyl-carrier protein] desaturase: Dmats_22775.
  Acetoacetyl-CoA <=> Acetoacetate. ATP + Acetoacetate + CoA <=> AMP + Diphosphate + Acetoacetyl-CoA (R01357, EC 6.2.1.16). Catalysed by acetoacetyl-CoA synthetase: Dmats_20235, Dmats_43300.
  Acetoacetyl-CoA <=> (S)-3-Hydroxybutanoyl-CoA. (S)-3-Hydroxybutanoyl-CoA + NADP+ <=> Acetoacetyl-CoA + NADPH + H+ (R01976, EC 1.1.1.157). Catalysed by 3-hydroxybutyryl-CoA dehydrogenase: Dmats_05315, Dmats_07000.
  (S)-3-Hydroxybutanoyl-CoA <=> (R)-3-Hydroxybutanoyl-CoA (R03276, EC 5.1.2.3). Catalysed by 3-hydroxyacyl-CoA dehydrogenase / enoyl-CoA hydratase / 3-hydroxybutyryl-CoA epimerase: Dmats_22960.
  Butanoyl-CoA <=> Crotonoyl-CoA. Butanoyl-CoA + NADP+ <=> Crotonoyl-CoA + NADPH + H+ (R09738, EC 1.3.1.86). Catalysed by crotonyl-CoA reductase: ccrA (Dmats_05160), ccrA (Dmats_07125).
  3-Oxopropanoate <=> beta-Alanine. beta-Alanine + 2-Oxoglutarate <=> 3-Oxopropanoate + L-Glutamate (R00908, EC 2.6.1.19, 2.6.1.55). Catalysed by 4-aminobutyrate aminotransferase: Dmats_10230; 4-aminobutyrate aminotransferase / (S)-3-amino-2-methylpropionate transaminase / 5-aminovalerate transaminase: gabT; taurine---2-oxoglutarate transaminase: Dmats_12640.
  Propanoyl-CoA <=> Propanoyl phosphate. Propanoyl-CoA + Orthophosphate <=> Propanoyl phosphate + CoA (R00921, EC 2.3.1.8). Catalysed by phosphate acetyltransferase: pta.
  Propanoyl-CoA <=> 2-Methylacetoacetyl-CoA. Propanoyl-CoA + Acetyl-CoA <=> CoA + 2-Methylacetoacetyl-CoA (R00927, EC 2.3.1.16). Catalysed by acetyl-CoA acyltransferase: Dmats_17085, Dmats_08875, Dmats_12270, Dmats_12380.
  Propanoyl-CoA <=> Enzyme N6-(S-propyldihydrolipoyl)lysine. Propanoyl-CoA + Enzyme N6-(dihydrolipoyl)lysine <=> CoA + Enzyme N6-(S-propyldihydrolipoyl)lysine (R10998, EC 2.3.1.168). Catalysed by 2-oxoisovalerate dehydrogenase E2 component (dihydrolipoyl transacylase): Dmats_00535, Dmats_21805.
  2,5-Dichloro-4-oxohex-2-enedioate <=> 2,5-Dichloro-carboxymethylenebut-2-en-4-olide. 2,5-Dichloro-carboxymethylenebut-2-en-4-olide + H2O <=> 2,5-Dichloro-4-oxohex-2-enedioate (R06835, EC 3.1.1.45). Catalysed by carboxymethylenebutenolidase: Dmats_29935, Dmats_37815.
  L-Glutamate <=> L-Glutamine. L-Glutamine + H2O <=> L-Glutamate + Ammonia (R00256, EC 3.5.1.2, 6.3.5.5). Catalysed by carbamoyl-phosphate synthase large subunit: carB; carbamoyl-phosphate synthase small subunit: carA; phosphoribosylformylglycinamidine synthase subunit PurQ / glutaminase: purQ.
  2-Oxoglutarate <=> L-Glutamate. 2 L-Glutamate + NADP+ <=> L-Glutamine + 2-Oxoglutarate + NADPH + H+ (R00114, EC 1.4.1.13). Catalysed by glutamate synthase (NADPH) large chain: gltB; glutamate synthase (NADPH) small chain: Dmats_09205.
  L-Glutamate <=> (S)-1-Pyrroline-5-carboxylate. (S)-1-Pyrroline-5-carboxylate + NAD+ + 2 H2O <=> L-Glutamate + NADH + H+ (R00707, EC 1.2.1.88). Catalysed by 1-pyrroline-5-carboxylate dehydrogenase: pruA.
  2-Oxoglutarate <=> L-Glutamate. L-Glutamate + NAD+ + H2O <=> 2-Oxoglutarate + Ammonia + NADH + H+ (R00243, EC 1.4.1.2). Catalysed by glutamate dehydrogenase: Dmats_07205.
  Glycine + 2-Oxoglutarate <=> Glyoxylate + L-Glutamate. Glycine + H2O + Oxygen <=> Glyoxylate + Ammonia + Hydrogen peroxide (R00366, EC 1.4.3.3). Catalysed by D-amino-acid oxidase: Dmats_05555, Dmats_07525.
  L-erythro-4-Hydroxyglutamate <=> L-1-Pyrroline-3-hydroxy-5-carboxylate. L-1-Pyrroline-3-hydroxy-5-carboxylate + NAD+ + 2 H2O <=> L-erythro-4-Hydroxyglutamate + NADH + H+ (R04444, EC 1.2.1.88). Catalysed by 1-pyrroline-5-carboxylate dehydrogenase: pruA.
  L-erythro-4-Hydroxyglutamate <=> L-1-Pyrroline-3-hydroxy-5-carboxylate. L-1-Pyrroline-3-hydroxy-5-carboxylate + NADP+ + 2 H2O <=> L-erythro-4-Hydroxyglutamate + NADPH + H+ (R04445, EC 1.2.1.88). Catalysed by 1-pyrroline-5-carboxylate dehydrogenase: pruA.
  L-erythro-4-Hydroxyglutamate <=> L-4-Hydroxyglutamate semialdehyde. L-erythro-4-Hydroxyglutamate + NADH + H+ <=> L-4-Hydroxyglutamate semialdehyde + NAD+ + H2O (R05051, EC 1.2.1.88). Catalysed by 1-pyrroline-5-carboxylate dehydrogenase: pruA.
  Glyoxylate <=> Glycolate. Glycolate + Acceptor <=> Glyoxylate + Reduced acceptor (R00476, EC 1.1.99.14). Catalysed by glycolate dehydrogenase FAD-linked subunit: Dmats_02470, Dmats_11445; glycolate dehydrogenase iron-sulfur subunit: Dmats_11435.
  Glycine <=> L-Threonine. L-Threonine <=> Glycine + Acetaldehyde (R00751, EC 4.1.2.48). Catalysed by threonine aldolase: Dmats_29340, Dmats_39045.
  L-Aspartate <=> D-Aspartate (R00491, EC 5.1.1.13). Catalysed by aspartate racemase: Dmats_26505.
  Acetate <=> Acetyl adenylate. ATP + Acetate <=> Diphosphate + Acetyl adenylate (R00316, EC 6.2.1.1). Catalysed by acetyl-CoA synthetase: acs, Dmats_29865.
  Acetyl adenylate <=> Acetyl-CoA. Acetyl adenylate + CoA <=> AMP + Acetyl-CoA (R00236, EC 6.2.1.1). Catalysed by acetyl-CoA synthetase: acs, Dmats_29865.
  Acetaldehyde <=> Acetate. Acetaldehyde + NAD+ + H2O <=> Acetate + NADH + H+ (R00710, EC 1.2.1.3). Catalysed by aldehyde dehydrogenase (NAD+): Dmats_04350, Dmats_37415.
  Acetyl phosphate <=> Acetate. Acetyl phosphate + H2O <=> Acetate + Orthophosphate (R00317, EC 3.6.1.7). Catalysed by acylphosphatase: Dmats_15115.
  Pyruvate <=> Acetyl-CoA. Acetyl-CoA + Formate <=> CoA + Pyruvate (R00212, EC 2.3.1.54). Catalysed by formate C-acetyltransferase: pflB (Dmats_19065).
  Pyruvate <=> L-Cysteine. L-Cysteine + H2O <=> Hydrogen sulfide + Pyruvate + Ammonia (R00782, EC 4.4.1.1, 4.4.1.13). Catalysed by cystathionine gamma-lyase: Dmats_07640, Dmats_28655; cysteine-S-conjugate beta-lyase: Dmats_18095.
  L-Cystine <=> Thiocysteine. L-Cystine + H2O <=> Pyruvate + Ammonia + Thiocysteine (R02408, EC 4.4.1.1, 4.4.1.13). Catalysed by cystathionine gamma-lyase: Dmats_07640, Dmats_28655; cysteine-S-conjugate beta-lyase: Dmats_18095.
  Pyruvate <=> Mercaptopyruvate. Mercaptopyruvate + Thioredoxin <=> Hydrogen sulfide + Pyruvate + Thioredoxin disulfide (R03105, EC 2.8.1.2). Catalysed by thiosulfate/3-mercaptopyruvate sulfurtransferase: Dmats_00140, Dmats_03140, Dmats_08565.
  Pyruvate <=> Acetate. Pyruvate + Ubiquinone + H2O <=> Acetate + Ubiquinol + CO2 (R03145, EC 1.2.5.1). Catalysed by pyruvate dehydrogenase (quinone): Dmats_24360.
  L-Cysteine + [Enzyme]-cysteine <=> [Enzyme]-S-sulfanylcysteine. [Enzyme]-cysteine + L-Cysteine <=> [Enzyme]-S-sulfanylcysteine + L-Alanine (R07460, EC 2.8.1.7). Catalysed by cysteine desulfurase: Dmats_07315, Dmats_39385.
  3-Sulfino-L-alanine <=> Hypotaurine. 3-Sulfino-L-alanine <=> Hypotaurine + CO2 (R02466, EC 4.1.1.15). Catalysed by glutamate decarboxylase: Dmats_15505.
  Taurine <=> L-Cysteate. L-Cysteate <=> Taurine + CO2 (R01682, EC 4.1.1.15). Catalysed by glutamate decarboxylase: Dmats_15505.
  Taurine <=> Sulfoacetaldehyde. Taurine + 2-Oxoglutarate <=> Sulfoacetaldehyde + L-Glutamate (R01684, EC 2.6.1.55). Catalysed by taurine---2-oxoglutarate transaminase: Dmats_12640.
  Phosphoenolpyruvate <=> Pyruvate. Nucleoside triphosphate + Pyruvate <=> NDP + Phosphoenolpyruvate (R02320, EC 2.7.1.40). Catalysed by pyruvate kinase: pyk.
  Dehydro coenzyme F420-0 <=> Coenzyme F420-0. Coenzyme F420-0 + FMN <=> Dehydro coenzyme F420-0 + Reduced FMN (R12720, EC 1.3.8.17). Catalysed by dehydro coenzyme F420 reductase / coenzyme F420-0:L-glutamate ligase / coenzyme F420-1:gamma-L-glutamate ligase: Dmats_43270.
  Oxaloacetate <=> L-Aspartate. L-Aspartate + H2O + Oxygen <=> Oxaloacetate + Ammonia + Hydrogen peroxide (R00357, EC 1.4.3.16). Catalysed by L-aspartate oxidase: Dmats_01210.
  2-Oxoglutarate <=> Succinyl-CoA. 2-Oxoglutarate + CoA + NAD+ <=> Succinyl-CoA + CO2 + NADH + H+ (R08549, EC 1.2.1.105). Catalysed by dihydrolipoyl dehydrogenase: lpdA; 2-oxoglutarate dehydrogenase E2 component (dihydrolipoamide succinyltransferase): Dmats_05525; multifunctional 2-oxoglutarate metabolism enzyme: Dmats_06100.
  D-Glutamate <=> D-Glutamine. D-Glutamine + H2O <=> D-Glutamate + Ammonia (R01579, EC 3.5.1.2). Catalysed by phosphoribosylformylglycinamidine synthase subunit PurQ / glutaminase: purQ.
  trans,trans-Farnesyl diphosphate <=> (1E,4S,5E,7R)-Germacra-1(10),5-dien-11-ol. trans,trans-Farnesyl diphosphate + H2O <=> (1E,4S,5E,7R)-Germacra-1(10),5-dien-11-ol + Diphosphate (R07647, EC 4.2.3.22). Catalysed by germacradienol/geosmin synthase: Dmats_30680.
  5'-Methylthioadenosine <=> 5'-S-Methyl-5'-thioinosine. 5'-Methylthioadenosine + H2O <=> 5'-S-Methyl-5'-thioinosine + Ammonia (R09660, EC 3.5.4.31). Catalysed by 5-methylthioadenosine/S-adenosylhomocysteine deaminase: Dmats_14575.
  2-Methylpropanoyl-CoA <=> 2-Methylprop-2-enoyl-CoA. 2-Methylpropanoyl-CoA + Acceptor <=> 2-Methylprop-2-enoyl-CoA + Reduced acceptor (R02661, EC 1.3.8.5, 1.3.8.7). Catalysed by acyl-CoA dehydrogenase: Dmats_02675, Dmats_09125, Dmats_12300, Dmats_12360; short-chain 2-methylacyl-CoA dehydrogenase: Dmats_00200.
  2-Methylprop-2-enoyl-CoA <=> (S)-3-Hydroxyisobutyryl-CoA. 2-Methylprop-2-enoyl-CoA + H2O <=> (S)-3-Hydroxyisobutyryl-CoA (R04224, EC 4.2.1.17). Catalysed by enoyl-CoA hydratase: Dmats_07235; 3-hydroxyacyl-CoA dehydrogenase / enoyl-CoA hydratase / 3-hydroxybutyryl-CoA epimerase: Dmats_22960.
  (S)-3-Hydroxyisobutyrate <=> (S)-Methylmalonate semialdehyde. (S)-3-Hydroxyisobutyrate + NAD+ <=> (S)-Methylmalonate semialdehyde + NADH + H+ (R05066, EC 1.1.1.31). Catalysed by 3-hydroxyisobutyrate dehydrogenase: Dmats_14680.
  (S)-Methylmalonate semialdehyde <=> Propanoyl-CoA. (S)-Methylmalonate semialdehyde + CoA + NAD+ <=> Propanoyl-CoA + CO2 + NADH + H+ (R00935, EC 1.2.1.27). Catalysed by malonate-semialdehyde dehydrogenase (acetylating) / methylmalonate-semialdehyde dehydrogenase: Dmats_12605.
  (S)-Methylmalonate semialdehyde <=> Methylmalonate. (S)-Methylmalonate semialdehyde + NAD+ + H2O <=> Methylmalonate + NADH + H+ (R03869, EC 1.2.1.3). Catalysed by aldehyde dehydrogenase (NAD+): Dmats_04350, Dmats_37415.
  (S)-Methylmalonate semialdehyde <=> L-3-Aminoisobutanoate. L-3-Aminoisobutanoate + 2-Oxoglutarate <=> (S)-Methylmalonate semialdehyde + L-Glutamate (R04188, EC 2.6.1.22). Catalysed by 4-aminobutyrate aminotransferase / (S)-3-amino-2-methylpropionate transaminase / 5-aminovalerate transaminase: gabT.
  2-Methylpropanoyl-CoA <=> [Dihydrolipoyllysine-residue (2-methylpropanoyl)transferase] S-(2-methylpropanoyl)dihydrolipoyllysine. 2-Methylpropanoyl-CoA + Enzyme N6-(dihydrolipoyl)lysine <=> CoA + [Dihydrolipoyllysine-residue (2-methylpropanoyl)transferase] S-(2-methylpropanoyl)dihydrolipoyllysine (R02662, EC 2.3.1.168). Catalysed by 2-oxoisovalerate dehydrogenase E2 component (dihydrolipoyl transacylase): Dmats_00535, Dmats_21805.
  Phenylpyruvate <=> 2-Hydroxyphenylacetate. Phenylpyruvate + Oxygen <=> 2-Hydroxyphenylacetate + CO2 (R01372, EC 1.13.11.27). Catalysed by 4-hydroxyphenylpyruvate dioxygenase: hppD.
  2-Phenylacetamide <=> Phenylacetic acid. 2-Phenylacetamide + H2O <=> Phenylacetic acid + Ammonia (R02540, EC 3.5.1.4). Catalysed by amidase: Dmats_11520, Dmats_43635.
  Maleylpyruvate <=> 3-Fumarylpyruvate (R03868, EC 5.2.1.4). Catalysed by maleylpyruvate isomerase: Dmats_09590.
  L-Phenylalanine <=> 2-Phenylacetamide. L-Phenylalanine + Oxygen <=> 2-Phenylacetamide + CO2 (R00698, EC 1.11.1.21). Catalysed by catalase-peroxidase: katG (Dmats_21990).
  L-Phenylalanine <=> Phenethylamine. L-Phenylalanine <=> Phenethylamine + CO2 (R00699, EC 4.1.1.28). Catalysed by aromatic-L-amino-acid/L-tryptophan decarboxylase: Dmats_30850.
  Novobiocic acid <=> Demethyldecarbamoylnovobiocin. Novobiocic acid + dTDP-5-dimethyl-L-lyxose <=> Demethyldecarbamoylnovobiocin + dTDP (R06770, EC 2.4.1.302). Catalysed by L-demethylnoviosyl transferase: Dmats_35010.
  3-(4-Hydroxyphenyl)pyruvate <=> (S)-4-Hydroxymandelate. 3-(4-Hydroxyphenyl)pyruvate + Oxygen <=> (S)-4-Hydroxymandelate + CO2 (R06632, EC 1.13.11.46). Catalysed by 4-hydroxymandelate synthase: hppD (Dmats_13345).
  (S)-4-Hydroxymandelate <=> 4-Hydroxyphenylglyoxylate. (S)-4-Hydroxymandelate + Oxygen <=> 4-Hydroxyphenylglyoxylate + Hydrogen peroxide (R06633, EC 1.1.3.46). Catalysed by 4-hydroxymandelate oxidase: Dmats_13285, Dmats_33750.
  4-Hydroxyphenylglyoxylate <=> L-4-Hydroxyphenylglycine. 4-Hydroxyphenylglyoxylate + L-Tyrosine <=> L-4-Hydroxyphenylglycine + 3-(4-Hydroxyphenyl)pyruvate (R06626, EC 2.6.1.103). Catalysed by (S)-3,5-dihydroxyphenylglycine transaminase: Dmats_13290.
  Mandelonitrile <=> Prunasin. Prunasin + H2O <=> Mandelonitrile + D-Glucose (R02558, EC 3.2.1.21). Catalysed by beta-glucosidase: Dmats_14310, Dmats_22205, Dmats_24890, Dmats_33880; beta-glucosidase: Dmats_09075, Dmats_10395, Dmats_16615, Dmats_23140, Dmats_29195, Dmats_39720.
  Prunasin <=> Amygdalin. Prunasin + D-Glucose <=> Amygdalin + H2O (R02985, EC 3.2.1.21). Catalysed by beta-glucosidase: Dmats_14310, Dmats_22205, Dmats_24890, Dmats_33880; beta-glucosidase: Dmats_09075, Dmats_10395, Dmats_16615, Dmats_23140, Dmats_29195, Dmats_39720.
  Isoquercitrin <=> Rutin. Rutin + H2O <=> Isoquercitrin + beta-L-Rhamnose (R13063, EC 3.2.1.40). Catalysed by alpha-L-rhamnosidase: Dmats_14125, Dmats_44755.
  Quercetin <=> Isoquercitrin. Isoquercitrin + H2O <=> Quercetin + beta-D-Glucose (R13065, EC 3.2.1.21). Catalysed by beta-glucosidase: Dmats_14310, Dmats_22205, Dmats_24890, Dmats_33880; beta-glucosidase: Dmats_09075, Dmats_10395, Dmats_16615, Dmats_23140, Dmats_29195, Dmats_39720.
  4-Coumaryl alcohol <=> p-Hydroxyphenyl lignin (R04007, EC 1.11.1.21). Catalysed by catalase-peroxidase: katG.
  Coniferyl alcohol <=> Guaiacyl lignin (R02596, EC 1.11.1.21). Catalysed by catalase-peroxidase: katG.
  Sinapyl alcohol <=> Syringyl lignin (R03919, EC 1.11.1.21). Catalysed by catalase-peroxidase: katG.
  Itaconate <=> Itaconyl-CoA. ATP + Itaconate + CoA <=> ADP + Orthophosphate + Itaconyl-CoA (R02404, EC 6.2.1.5). Catalysed by succinyl-CoA synthetase alpha subunit: sucD; succinyl-CoA synthetase beta subunit: sucC.
  D-Fructose 6-phosphate <=> D-Fructose 1,6-bisphosphate. Diphosphate + D-Fructose 6-phosphate <=> Orthophosphate + D-Fructose 1,6-bisphosphate (R00764, EC 2.7.1.90). Catalysed by ATP-dependent phosphofructokinase / diphosphate-dependent phosphofructokinase: Dmats_39140.
  D-Ribulose 5-phosphate <=> D-Ribulose. ATP + D-Ribulose <=> ADP + D-Ribulose 5-phosphate (R01526, EC 2.7.1.16). Catalysed by L-ribulokinase: Dmats_23355.
  GTP <=> Guanosine 3'-diphosphate 5'-triphosphate. ATP + GTP <=> AMP + Guanosine 3'-diphosphate 5'-triphosphate (R00429, EC 2.7.6.5). Catalysed by GTP diphosphokinase / guanosine-3',5'-bis(diphosphate) 3'-diphosphatase: Dmats_36890, Dmats_39285.
  Guanosine 3'-diphosphate 5'-triphosphate <=> Guanosine 3',5'-bis(diphosphate). Guanosine 3'-diphosphate 5'-triphosphate + H2O <=> Guanosine 3',5'-bis(diphosphate) + Orthophosphate (R03409, EC 3.6.1.11, 3.6.1.40). Catalysed by exopolyphosphatase / guanosine-5'-triphosphate,3'-diphosphate pyrophosphatase: Dmats_03345, Dmats_22040, Dmats_43785.
  Guanosine 3',5'-bis(diphosphate) <=> GDP. Guanosine 3',5'-bis(diphosphate) + H2O <=> GDP + Diphosphate (R00336, EC 3.1.7.2). Catalysed by GTP diphosphokinase / guanosine-3',5'-bis(diphosphate) 3'-diphosphatase: Dmats_36890, Dmats_39285.
  GDP <=> GTP. GTP + Pyruvate <=> GDP + Phosphoenolpyruvate (R00430, EC 2.7.1.40). Catalysed by pyruvate kinase: pyk.
  GTP <=> 3',5'-Cyclic GMP. GTP <=> 3',5'-Cyclic GMP + Diphosphate (R00434, EC 4.6.1.1). Catalysed by adenylate cyclase, class 2: Dmats_41740.
  Guanine <=> GMP. GMP + Diphosphate <=> Guanine + 5-Phospho-alpha-D-ribose 1-diphosphate (R01229, EC 2.4.2.8). Catalysed by hypoxanthine phosphoribosyltransferase: hpt (Dmats_02770).
  Xanthine <=> Xanthosine 5'-phosphate. Xanthosine 5'-phosphate + Diphosphate <=> Xanthine + 5-Phospho-alpha-D-ribose 1-diphosphate (R02142, EC 2.4.2.8). Catalysed by hypoxanthine phosphoribosyltransferase: hpt.
  Xanthosine 5'-phosphate <=> Xanthosine. Xanthosine 5'-phosphate + H2O <=> Xanthosine + Orthophosphate (R02719, EC 3.1.3.5). Catalysed by 5'-nucleotidase: Dmats_06140; 5'-nucleotidase: Dmats_10130; 5'/3'-nucleotidase: Dmats_06595, Dmats_08435.
  Xanthosine <=> Xanthine. Xanthosine + Orthophosphate <=> Xanthine + alpha-D-Ribose 1-phosphate (R02297, EC 2.4.2.1). Catalysed by purine-nucleoside phosphorylase: deoD.
  dGTP <=> dGMP. dGTP + H2O <=> dGMP + Diphosphate (R01855, EC 3.6.1.-). Catalysed by XTP/dITP diphosphohydrolase: rdgB (Dmats_42630).
  dGTP <=> Deoxyguanosine. dGTP + H2O <=> Deoxyguanosine + Triphosphate (R01856, EC 3.1.5.1). Catalysed by dGTPase: dgt (Dmats_08955), Dmats_40640.
  Deoxyguanosine <=> dGMP. dGMP + H2O <=> Deoxyguanosine + Orthophosphate (R01968, EC 3.1.3.5). Catalysed by 5'-nucleotidase: Dmats_06140; 5'-nucleotidase: Dmats_10130; 5'/3'-nucleotidase: Dmats_06595, Dmats_08435.
  Deoxyguanosine <=> Guanine. Deoxyguanosine + Orthophosphate <=> Guanine + 2-Deoxy-D-ribose 1-phosphate (R01969, EC 2.4.2.1). Catalysed by purine-nucleoside phosphorylase: deoD.
  Folinic acid <=> 5,10-Methenyltetrahydrofolate. ATP + Folinic acid + H+ <=> ADP + Orthophosphate + 5,10-Methenyltetrahydrofolate (R02301, EC 6.3.3.2). Catalysed by 5-formyltetrahydrofolate cyclo-ligase: Dmats_03875.
  Tetrahydrofolate <=> 10-Formyltetrahydrofolate. L-Methionyl-tRNA + 10-Formyltetrahydrofolate <=> Tetrahydrofolate + N-Formylmethionyl-tRNA (R03940, EC 2.1.2.9). Catalysed by methionyl-tRNA formyltransferase: fmt (Dmats_36710).
  Tetrahydrofolate <=> 5,10-Methenyltetrahydrofolate. 5'-Phosphoribosylglycinamide + 5,10-Methenyltetrahydrofolate + H2O <=> 5'-Phosphoribosyl-N-formylglycinamide + Tetrahydrofolate (R04326, EC 2.1.2.2). Catalysed by phosphoribosylglycinamide formyltransferase 1: Dmats_43960.
  L-Methionine <=> Methanethiol. O-Acetyl-L-homoserine + Methanethiol <=> L-Methionine + Acetate (R00651, EC 2.5.1.49). Catalysed by O-acetylhomoserine (thiol)-lyase: Dmats_24305.
  Thiosulfate <=> Sulfite. Thiosulfate + Cyanide ion <=> Sulfite + Thiocyanate (R01931, EC 2.8.1.1). Catalysed by thiosulfate/3-mercaptopyruvate sulfurtransferase: Dmats_00140, Dmats_03140, Dmats_08565.
  Adenylyl sulfate <=> P1,P4-Bis(5'-adenosyl)tetraphosphate. Adenylyl sulfate + ATP <=> Sulfate + P1,P4-Bis(5'-adenosyl)tetraphosphate (R01618, EC 2.7.7.53). Catalysed by ATP adenylyltransferase: Dmats_37115.
  AMP <=> Adenosine. ATP + Adenosine <=> ADP + AMP (R00185, EC 2.7.1.20). Catalysed by adenosine kinase: Dmats_24430, Dmats_39405.
  Adenosine <=> Adenine. Adenosine + Orthophosphate <=> Adenine + alpha-D-Ribose 1-phosphate (R01561, EC 2.4.2.1). Catalysed by purine-nucleoside phosphorylase: deoD.
  AMP <=> Adenine. AMP + Diphosphate <=> Adenine + 5-Phospho-alpha-D-ribose 1-diphosphate (R00190, EC 2.4.2.7). Catalysed by adenine phosphoribosyltransferase: Dmats_30640, Dmats_36895.
  P1,P4-Bis(5'-adenosyl)tetraphosphate <=> ADP. ADP + ATP <=> Orthophosphate + P1,P4-Bis(5'-adenosyl)tetraphosphate (R00126, EC 2.7.7.53). Catalysed by ATP adenylyltransferase: Dmats_37115.
  ATP <=> 3',5'-Cyclic AMP. ATP <=> 3',5'-Cyclic AMP + Diphosphate (R00089, EC 4.6.1.1). Catalysed by adenylate cyclase, class 2: Dmats_41740.
  3',5'-Cyclic AMP <=> AMP. 3',5'-Cyclic AMP + H2O <=> AMP (R00191, EC 3.1.4.53). Catalysed by 3',5'-cyclic-AMP phosphodiesterase: Dmats_01410, Dmats_12900.
  dATP <=> dADP. dATP + Pyruvate <=> dADP + Phosphoenolpyruvate (R01138, EC 2.7.1.40). Catalysed by pyruvate kinase: pyk.
  dADP <=> dAMP. ATP + dAMP <=> ADP + dADP (R01547, EC 2.7.4.3). Catalysed by adenylate kinase: Dmats_22600, Dmats_23470, Dmats_44325.
  dAMP <=> Deoxyadenosine. dAMP + H2O <=> Deoxyadenosine + Orthophosphate (R02088, EC 3.1.3.5). Catalysed by 5'-nucleotidase: Dmats_06140; 5'-nucleotidase: Dmats_10130; 5'/3'-nucleotidase: Dmats_06595, Dmats_08435.
  Deoxyadenosine <=> Deoxyinosine. Deoxyadenosine + H2O <=> Deoxyinosine + Ammonia (R02556, EC 3.5.4.4). Catalysed by adenosine deaminase: Dmats_04305.
  Deoxyadenosine <=> Adenine. Deoxyadenosine + Orthophosphate <=> Adenine + 2-Deoxy-D-ribose 1-phosphate (R02557, EC 2.4.2.1). Catalysed by purine-nucleoside phosphorylase: deoD.
  Methanesulfonic acid <=> Sulfite. Methanesulfonic acid + Reduced FMN + Oxygen <=> FMN + Sulfite + H2O + Formaldehyde (R10206, EC 1.14.14.34, 1.14.14.5). Catalysed by FMN reductase: Dmats_09265, Dmats_34645; alkanesulfonate monooxygenase: Dmats_24975.
  Methanethiol <=> Dimethyl sulfide. S-Adenosyl-L-methionine + Methanethiol <=> S-Adenosyl-L-homocysteine + Dimethyl sulfide (R11546, EC 2.1.1.334). Catalysed by methanethiol S-methyltransferase: Dmats_18290.
  Cob(I)yrinate a,c diamide <=> Adenosyl cobyrinate a,c diamide. Cob(I)yrinate a,c diamide + ATP <=> Adenosyl cobyrinate a,c diamide + Triphosphate (R05220, EC 2.5.1.17). Catalysed by cob(I)alamin adenosyltransferase: Dmats_06910; cob(I)alamin adenosyltransferase: cobO.
  1-(5'-Phosphoribosyl)-5-amino-4-imidazolecarboxamide <=> 5-Amino-4-imidazolecarboxyamide. 1-(5'-Phosphoribosyl)-5-amino-4-imidazolecarboxamide + Diphosphate <=> 5-Amino-4-imidazolecarboxyamide + 5-Phospho-alpha-D-ribose 1-diphosphate (R04378, EC 2.4.2.7). Catalysed by adenine phosphoribosyltransferase: Dmats_30640, Dmats_36895.
  Hypoxanthine <=> Deoxyinosine. Deoxyinosine + Orthophosphate <=> Hypoxanthine + 2-Deoxy-D-ribose 1-phosphate (R02748, EC 2.4.2.1). Catalysed by purine-nucleoside phosphorylase: deoD.
  IMP <=> Hypoxanthine. IMP + Diphosphate <=> Hypoxanthine + 5-Phospho-alpha-D-ribose 1-diphosphate (R01132, EC 2.4.2.8). Catalysed by hypoxanthine phosphoribosyltransferase: hpt.
  IMP <=> GMP. IMP + Ammonia + NADP+ <=> GMP + NADPH + H+ (R01134, EC 1.7.1.7). Catalysed by GMP reductase: Dmats_47720.
  Dimethylallyl diphosphate <=> tRNA containing 6-isopentenyladenosine. Dimethylallyl diphosphate + tRNA adenine <=> Diphosphate + tRNA containing 6-isopentenyladenosine (R01122, EC 2.5.1.75). Catalysed by tRNA dimethylallyltransferase: miaA (Dmats_08455).
  3-Methyl-2-oxobutanoic acid <=> L-Valine. L-Valine + Pyruvate <=> 3-Methyl-2-oxobutanoic acid + L-Alanine (R01215, EC 2.6.1.66). Catalysed by alanine-synthesizing transaminase: Dmats_31815.
  3-Methyl-2-oxobutanoic acid <=> L-Valine. L-Valine + H2O + NAD+ <=> 3-Methyl-2-oxobutanoic acid + Ammonia + NADH + H+ (R01434, EC 1.4.1.23, 1.4.1.9). Catalysed by leucine dehydrogenase: Dmats_17965; valine dehydrogenase (NAD+): Dmats_46640.
  3-Methyl-2-oxobutanoic acid <=> [Dihydrolipoyllysine-residue (2-methylpropanoyl)transferase] S-(2-methylpropanoyl)dihydrolipoyllysine. 3-Methyl-2-oxobutanoic acid + Enzyme N6-(lipoyl)lysine <=> [Dihydrolipoyllysine-residue (2-methylpropanoyl)transferase] S-(2-methylpropanoyl)dihydrolipoyllysine + CO2 (R01701, EC 1.2.4.4). Catalysed by 2-oxoisovalerate dehydrogenase E1 component subunit alpha: pdhA, Dmats_08640; 2-oxoisovalerate dehydrogenase E1 component subunit beta: Dmats_00540, Dmats_21810; 2-oxoisovalerate dehydrogenase E1 component: Dmats_39675.
  2-Oxobutanoate <=> Propanoyl-CoA. 2-Oxobutanoate + CoA <=> Propanoyl-CoA + Formate (R06987, EC 2.3.1.54). Catalysed by formate C-acetyltransferase: pflB.
  2-Oxobutanoate <=> 2-(alpha-Hydroxypropyl)thiamine diphosphate. 2-Oxobutanoate + Thiamin diphosphate <=> 2-(alpha-Hydroxypropyl)thiamine diphosphate + CO2 (R10996, EC 1.2.4.4). Catalysed by 2-oxoisovalerate dehydrogenase E1 component subunit alpha: pdhA, Dmats_08640; 2-oxoisovalerate dehydrogenase E1 component subunit beta: Dmats_00540, Dmats_21810; 2-oxoisovalerate dehydrogenase E1 component: Dmats_39675.
  2-(alpha-Hydroxypropyl)thiamine diphosphate <=> Enzyme N6-(S-propyldihydrolipoyl)lysine. 2-(alpha-Hydroxypropyl)thiamine diphosphate + Enzyme N6-(lipoyl)lysine <=> Enzyme N6-(S-propyldihydrolipoyl)lysine + Thiamin diphosphate (R10997, EC 1.2.4.4). Catalysed by 2-oxoisovalerate dehydrogenase E1 component subunit alpha: pdhA, Dmats_08640; 2-oxoisovalerate dehydrogenase E1 component subunit beta: Dmats_00540, Dmats_21810; 2-oxoisovalerate dehydrogenase E1 component: Dmats_39675.
  (S)-3-Methyl-2-oxopentanoic acid <=> L-Isoleucine. L-Isoleucine + NAD+ + H2O <=> (S)-3-Methyl-2-oxopentanoic acid + Ammonia + NADH + H+ (R02196, EC 1.4.1.9). Catalysed by leucine dehydrogenase: Dmats_17965.
  (S)-3-Methyl-2-oxopentanoic acid <=> [Dihydrolipoyllysine-residue (2-methylpropanoyl)transferase] S-(2-methylbutanoyl)dihydrolipoyllysine. (S)-3-Methyl-2-oxopentanoic acid + Enzyme N6-(lipoyl)lysine <=> [Dihydrolipoyllysine-residue (2-methylpropanoyl)transferase] S-(2-methylbutanoyl)dihydrolipoyllysine + CO2 (R04225, EC 1.2.4.4). Catalysed by 2-oxoisovalerate dehydrogenase E1 component subunit alpha: pdhA, Dmats_08640; 2-oxoisovalerate dehydrogenase E1 component subunit beta: Dmats_00540, Dmats_21810; 2-oxoisovalerate dehydrogenase E1 component: Dmats_39675.
  (S)-2-Methylbutanoyl-CoA <=> [Dihydrolipoyllysine-residue (2-methylpropanoyl)transferase] S-(2-methylbutanoyl)dihydrolipoyllysine. (S)-2-Methylbutanoyl-CoA + Enzyme N6-(dihydrolipoyl)lysine <=> CoA + [Dihydrolipoyllysine-residue (2-methylpropanoyl)transferase] S-(2-methylbutanoyl)dihydrolipoyllysine (R03174, EC 2.3.1.168). Catalysed by 2-oxoisovalerate dehydrogenase E2 component (dihydrolipoyl transacylase): Dmats_00535, Dmats_21805.
  alpha-D-Glucose <=> D-Fructose (R00878, EC 5.3.1.5). Catalysed by xylose isomerase: xylA (Dmats_09285), xylA (Dmats_40515).
  D-Fructose 1-phosphate <=> Glycerone phosphate. D-Fructose 1-phosphate <=> Glycerone phosphate + D-Glyceraldehyde (R02568, EC 4.1.2.13). Catalysed by fructose-bisphosphate aldolase, class II: Dmats_10005, fbaA; fructose-bisphosphate aldolase, class I: Dmats_27330.
  D-Fructose 1-phosphate <=> D-Fructose 1,6-bisphosphate. ATP + D-Fructose 1-phosphate <=> ADP + D-Fructose 1,6-bisphosphate (R13203, EC 2.7.1.56). Catalysed by 1-phosphofructokinase: pfkB (Dmats_22520).
  alpha-D-Glucose <=> beta-D-Glucose (R01602, EC 5.1.3.3). Catalysed by aldose 1-epimerase: Dmats_45180.
  beta-D-Glucose <=> beta-D-Glucose 6-phosphate. ATP + beta-D-Glucose <=> ADP + beta-D-Glucose 6-phosphate (R01600, EC 2.7.1.2). Catalysed by glucokinase: Dmats_02360, Dmats_39205.
  beta-D-Glucose <=> beta-D-Glucose 6-phosphate. Polyphosphate + beta-D-Glucose <=> Polyphosphate + beta-D-Glucose 6-phosphate (R02187, EC 2.7.1.63). Catalysed by polyphosphate glucokinase: Dmats_23180, Dmats_35020.
  CTP <=> CMP. CTP + H2O <=> CMP + Diphosphate (R00515, EC 3.6.1.-). Catalysed by nucleoside triphosphate pyrophosphatase: maf (Dmats_04485).
  CMP <=> Cytidine. CMP + H2O <=> Cytidine + Orthophosphate (R00511, EC 3.1.3.5). Catalysed by 5'-nucleotidase: Dmats_06140; 5'-nucleotidase: Dmats_10130; 5'/3'-nucleotidase: Dmats_06595, Dmats_08435.
  Cytidine <=> Uridine. Cytidine + H2O <=> Uridine + Ammonia (R01878, EC 3.5.4.5). Catalysed by cytidine deaminase: Dmats_04285.
  Uracil <=> Pseudouridine 5'-phosphate. Uracil + D-Ribose 5-phosphate <=> Pseudouridine 5'-phosphate + H2O (R01055, EC 4.2.1.70). Catalysed by pseudouridylate synthase: Dmats_08670.
  CDP <=> CMP. ATP + CMP <=> ADP + CDP (R00512, EC 2.7.4.25). Catalysed by CMP/dCMP kinase: Dmats_36090.
  dCTP <=> dUTP. dCTP + H2O <=> dUTP + Ammonia (R02325, EC 3.5.4.13). Catalysed by dCTP deaminase: Dmats_00370.
  L-Lysine <=> (3S)-3,6-Diaminohexanoate (R00461, EC 5.4.3.2). Catalysed by lysine 2,3-aminomutase: Dmats_23115.
  (3S)-3,6-Diaminohexanoate <=> (3S,5S)-3,5-Diaminohexanoate (R03275, EC 5.4.3.3). Catalysed by beta-lysine 5,6-aminomutase alpha subunit: Dmats_23100; beta-lysine 5,6-aminomutase beta subunit: Dmats_23095.
  (3S,5S)-3,5-Diaminohexanoate <=> (S)-5-Amino-3-oxohexanoic acid. (3S,5S)-3,5-Diaminohexanoate + H2O + NAD+ <=> (S)-5-Amino-3-oxohexanoic acid + Ammonia + NADH + H+ (R03349, EC 1.4.1.11). Catalysed by L-erythro-3,5-diaminohexanoate dehydrogenase: Dmats_23110.
  (S)-5-Amino-3-oxohexanoic acid <=> L-3-Aminobutyryl-CoA. (S)-5-Amino-3-oxohexanoic acid + Acetyl-CoA <=> L-3-Aminobutyryl-CoA + Acetoacetate (R10564, EC 2.3.1.247). Catalysed by 3-keto-5-aminohexanoate cleavage enzyme: Dmats_03105.
  L-3-Aminobutyryl-CoA <=> Crotonoyl-CoA. L-3-Aminobutyryl-CoA <=> Crotonoyl-CoA + Ammonia (R03030, EC 4.3.1.14). Catalysed by 3-aminobutyryl-CoA ammonia-lyase: Dmats_23090.
  D-Proline <=> 1-Pyrroline-2-carboxylate. D-Proline + Oxygen <=> 1-Pyrroline-2-carboxylate + Hydrogen peroxide (R02894, EC 1.4.3.3). Catalysed by D-amino-acid oxidase: Dmats_05555, Dmats_07525.
  D-Lysine <=> (2R,5S)-2,5-Diaminohexanoate (R02852, EC 5.4.3.3). Catalysed by beta-lysine 5,6-aminomutase alpha subunit: Dmats_23100; beta-lysine 5,6-aminomutase beta subunit: Dmats_23095.
  L-Serine <=> L-Cysteine. L-Serine + Hydrogen sulfide <=> L-Cysteine + H2O (R00891, EC 4.2.1.22). Catalysed by cystathionine beta-synthase: Dmats_43685.
  L-Serine <=> 5,10-Methylenetetrahydromethanopterin. L-Serine + 5,6,7,8-Tetrahydromethanopterin <=> 5,10-Methylenetetrahydromethanopterin + Glycine + H2O (R09099, EC 2.1.2.1). Catalysed by glycine hydroxymethyltransferase: Dmats_06845, Dmats_07430, Dmats_13710.
  Chitin <=> N-Acetyl-D-glucosamine. Chitin + H2O <=> N-Acetyl-D-glucosamine + Chitin (R01206, EC 3.2.1.14). Catalysed by chitinase: Dmats_03730, Dmats_11025, Dmats_27640, Dmats_45295.
  Chitosan <=> D-Glucosaminide. Chitosan + H2O <=> D-Glucosaminide + Chitosan (R02833, EC 3.2.1.132). Catalysed by chitosanase: Dmats_07340, Dmats_24830, Dmats_28590, Dmats_37570.
  Chitin <=> Chitobiose. Chitin + H2O <=> Chitobiose + Chitin (R02334, EC 3.2.1.14). Catalysed by chitinase: Dmats_03730, Dmats_11025, Dmats_27640, Dmats_45295.
  Chitobiose <=> N-Acetyl-D-glucosamine. Chitobiose + H2O <=> 2 N-Acetyl-D-glucosamine (R00022, EC 3.2.1.52). Catalysed by beta-N-acetylhexosaminidase: Dmats_07210, Dmats_14245, Dmats_36035, Dmats_45140; hexosaminidase: Dmats_20750, Dmats_37465.
  Uroporphyrinogen I <=> Coproporphyrinogen I. Uroporphyrinogen I <=> Coproporphyrinogen I + 4 CO2 (R04972, EC 4.1.1.37). Catalysed by uroporphyrinogen decarboxylase: hemE.
  Protoporphyrin <=> Magnesium protoporphyrin. ATP + Protoporphyrin + Magnesium cation + H2O <=> ADP + Orthophosphate + Magnesium protoporphyrin + 2 H+ (R03877, EC 6.6.1.1). Catalysed by magnesium chelatase subunit D: Dmats_12930; magnesium chelatase subunit I: Dmats_22630.
  Heme <=> Heme O. Heme + H2O + trans,trans-Farnesyl diphosphate <=> Heme O + Diphosphate (R07411, EC 2.5.1.141). Catalysed by heme o synthase: Dmats_09700.
  Heme O <=> Heme A. Heme O + H2O + 2 Acceptor <=> Heme A + 2 Reduced acceptor (R07412, EC 1.17.99.9). Catalysed by heme a synthase: Dmats_09775.
  Hydroxyproline <=> L-1-Pyrroline-3-hydroxy-5-carboxylate. Hydroxyproline + NAD+ <=> L-1-Pyrroline-3-hydroxy-5-carboxylate + NADH + H+ (R03291, EC 1.5.1.2). Catalysed by pyrroline-5-carboxylate reductase: proC.
  Hydroxyproline <=> L-1-Pyrroline-3-hydroxy-5-carboxylate. Hydroxyproline + NADP+ <=> L-1-Pyrroline-3-hydroxy-5-carboxylate + NADPH + H+ (R03293, EC 1.5.1.2). Catalysed by pyrroline-5-carboxylate reductase: proC.
  alpha-D-Ribose 1-phosphate <=> D-Ribose 5-phosphate (R01057, EC 5.4.2.2). Catalysed by phosphoglucomutase: pgm.
  UMP <=> UTP. UTP + H2O <=> UMP + Diphosphate (R00662, EC 3.6.1.-). Catalysed by nucleoside triphosphate pyrophosphatase: maf.
  UMP <=> Uridine. UMP + H2O <=> Uridine + Orthophosphate (R00963, EC 3.1.3.5). Catalysed by 5'-nucleotidase: Dmats_06140; 5'-nucleotidase: Dmats_10130; 5'/3'-nucleotidase: Dmats_06595, Dmats_08435.
  UMP <=> Uracil. UMP + Diphosphate <=> Uracil + 5-Phospho-alpha-D-ribose 1-diphosphate (R00966, EC 2.4.2.9). Catalysed by uracil phosphoribosyltransferase: upp (Dmats_04360); pyrimidine operon attenuation protein / uracil phosphoribosyltransferase: pyrR (Dmats_36785).
  Thiamin diphosphate <=> Thiamin monophosphate. Thiamin diphosphate + H2O <=> Thiamin monophosphate + Orthophosphate (R00615, EC 3.6.1.-). Catalysed by ribosome biogenesis GTPase / thiamine phosphate phosphatase: rsgA.
